One subsystem of GCA_900537995.1 (dienerlab/2026_strain_course), a genome-scale metabolic model of an organism or community that the file does not name: 17 reactions and 8 genes.

- Phosphate + Adenosine <-> Ribose 1-phosphate + Adenine in the cytosol. Adenosine:phosphate alpha-D-ribosyltransferase (EC 2.4.2.1), encoded by LR027880_1_1562. KEGG R01561; MetaNetX MNXR103343.
- Phosphate + Deoxyadenosine <-> Adenine + deoxyribose-1-phosphate in the cytosol. Deoxyadenosine:orthophosphate ribosyltransferase (EC 2.4.2.1), encoded by LR027880_1_1562. KEGG R02557; MetaNetX MNXR103344.
- Phosphate + Deoxyguanosine <-> Guanine + deoxyribose-1-phosphate in the cytosol. Deoxyguanosine:orthophosphate ribosyltransferase (EC 2.4.2.2, 2.4.2.4), encoded by LR027880_1_1562 or LR027880_1_1924. KEGG R01969; MetaNetX MNXR103346.
- Phosphate + Guanosine <-> Ribose 1-phosphate + Guanine in the cytosol. guanosine:phosphate alpha-D-ribosyltransferase (EC 2.4.2.1), encoded by LR027880_1_1562. KEGG R02147; MetaNetX MNXR103345.
- Phosphate + Inosine <-> Ribose 1-phosphate + HYXN in the cytosol. inosine:phosphate alpha-D-ribosyltransferase (EC 2.4.2.1), encoded by LR027880_1_1562. KEGG R01863; MetaNetX MNXR103347.
- Phosphate + Deoxyinosine <-> HYXN + deoxyribose-1-phosphate in the cytosol. Deoxyinosine:orthophosphate ribosyltransferase (EC 2.4.2.2, 2.4.2.4), encoded by LR027880_1_1562 or LR027880_1_1924. KEGG R02748; MetaNetX MNXR103348.
- Phosphate + Deoxyuridine <-> Uracil + deoxyribose-1-phosphate in the cytosol. deoxyuridine:orthophosphate 2-deoxy-D-ribosyltransferase (EC 2.4.2.2, 2.4.2.4), encoded by LR027880_1_1562 or LR027880_1_1924. KEGG R02484; MetaNetX MNXR97818.
- Phosphate + Nebularine <-> Ribose 1-phosphate + Purine in the cytosol. purine-nucleoside:phosphate ribosyltransferase (EC 2.4.2.1), encoded by LR027880_1_1562. KEGG R08368; MetaNetX MNXR103350.
- NAD + 1,2-Ethanediol <-> H+ + NADH + Glycolaldehyde in the cytosol. 1,2-Ethanediol:NAD+ oxidoreductase (EC 1.1.1.77), encoded by LR027880_1_1262. KEGG R01781; MetaNetX MNXR107167.
- NAD + 1,2-Propanediol <-> H+ + NADH + L-Lactaldehyde in the cytosol. Propane-1,2-diol:NAD+ oxidoreductase (EC 1.1.1.77), encoded by LR027880_1_1262. KEGG R02257; MetaNetX MNXR107413.
- L-Fuculose1-phosphate <-> Glycerone-phosphate + L-Lactaldehyde in the cytosol. L-Fuculose-1-phosphate lactaldehyde-lyase (EC 4.1.2.17), encoded by LR027880_1_3561. KEGG R02262; MetaNetX MNXR99470.
- NAD + (2S)-propane-1,2-diol <-> H+ + NADH + L-Lactaldehyde in the cytosol. (S)-Propane-1,2-diol:NAD+ oxidoreductase (EC 1.1.1.77), encoded by LR027880_1_1262.
- Phosphate + N-Ribosylnicotinamide -> H+ + Ribose 1-phosphate + Nicotinamide in the cytosol. N-Ribosylnicotinamide:orthophosphate ribosyltransferase (EC 2.4.2.1), encoded by LR027880_1_1562. KEGG R02294; MetaNetX MNXR103048.
- Phosphate + Nicotinate D-ribonucleoside -> H+ + Ribose 1-phosphate + Niacin in the cytosol. Nicotinate D-ribonucleoside:orthophosphate ribosyltransferase (EC 2.4.2.1), encoded by LR027880_1_1562. KEGG R02295; MetaNetX MNXR102011.
- Phosphate + Xanthosine -> Ribose 1-phosphate + XAN in the cytosol. Xanthosine:orthophosphate ribosyltransferase (EC 2.4.2.1), encoded by LR027880_1_1562. KEGG R02297; MetaNetX MNXR103349.
- NAD + (R)-1,2-Propanediol <-> H+ + NADH + D-Lactaldehyde in the cytosol. (R)-Propane-1,2-diol:NAD+ oxidoreductase (EC 1.1.1.77), encoded by LR027880_1_1262. KEGG R03080; MetaNetX MNXR95713.
- Ribose 1,5-bisphosphate <-> 2 H+ + D-Ribulose 1,5-bisphosphate in the cytosol. ribose 1,5-bisphosphate isomerase (EC 5.3.1.29), encoded by LR027880_1_1915 or LR027880_1_1916 or LR027880_1_2066 or LR027880_1_2917. KEGG R10555; MetaNetX MNXR103436.

Subsystem: PWY-8440